One subsystem of Model Exported from COBRA Toolbox (emilpaulitz/PCM), a genome-scale metabolic model of an organism or community that the file does not name: 22 reactions and 10 genes.

1. D-ribose-5-phosphate aldose-ketose-isomerase, EC 5.3.1.6
   D-Ribose 5-phosphate + 0.000129888 prot_G00831 => Ribulose 5-phosphate  (chloroplast)
   Genes: ATTaz_0_3G13950

2. D-ribose-5-phosphate aldose-ketose-isomerase (reversible), EC 5.3.1.6
   Ribulose 5-phosphate + 0.00196342 prot_G00831 => D-Ribose 5-phosphate  (chloroplast)
   Genes: ATTaz_0_3G13950

3. D-sedoheptulose-7-phosphate:thiamin diphosphate glycolaldehydetransferase (reversible), EC 2.2.1.1
   D-Ribose 5-phosphate + alpha,beta-Dihydroxyethyl-TPP + 0.173458 prot_G00543 => ThPP, Thiamine pyrophosphate + 2 H+, proton + Sedoheptulose 7-phosphate  (chloroplast)
   Genes: ATTaz_0_2G44220

4. D-xylulose-5-phosphate:thiamin diphosphate glycolaldehydetransferase;, EC 2.2.1.1
   ThPP, Thiamine pyrophosphate + 2 H+, proton + Xylulose 5-phosphate + 0.173458 prot_G00543 => Glyceraldehyde 3-phosphate + alpha,beta-Dihydroxyethyl-TPP  (chloroplast)
   Genes: ATTaz_0_2G44220

5. D-xylulose-5-phosphate:thiamin diphosphate glycolaldehydetransferase; (reversible), EC 2.2.1.1
   Glyceraldehyde 3-phosphate + alpha,beta-Dihydroxyethyl-TPP + 0.173458 prot_G00543 => ThPP, Thiamine pyrophosphate + 2 H+, proton + Xylulose 5-phosphate  (chloroplast)
   Genes: ATTaz_0_2G44220

6. D-xylulose-5-phosphate:thiamin diphosphate glycolaldehydetransferase;, EC 2.2.1.1
   ThPP, Thiamine pyrophosphate + 2 H+, proton + Xylulose 5-phosphate + 0.173354 prot_G00772 => Glyceraldehyde 3-phosphate + alpha,beta-Dihydroxyethyl-TPP  (chloroplast)
   Genes: ATTaz_0_3G55900

7. D-xylulose-5-phosphate:thiamin diphosphate glycolaldehydetransferase; (reversible), EC 2.2.1.1
   Glyceraldehyde 3-phosphate + alpha,beta-Dihydroxyethyl-TPP + 0.173354 prot_G00772 => ThPP, Thiamine pyrophosphate + 2 H+, proton + Xylulose 5-phosphate  (chloroplast)
   Genes: ATTaz_0_3G55900

8. D-sedoheptulose-7-phosphate:thiamin diphosphate glycolaldehydetransferase, EC 2.2.1.1
   ThPP, Thiamine pyrophosphate + 2 H+, proton + Sedoheptulose 7-phosphate + 0.173458 prot_G00543 => D-Ribose 5-phosphate + alpha,beta-Dihydroxyethyl-TPP  (chloroplast)
   Genes: ATTaz_0_2G44220

9. D-sedoheptulose-7-phosphate:thiamin diphosphate glycolaldehydetransferase (reversible), EC 2.2.1.1
   D-Ribose 5-phosphate + alpha,beta-Dihydroxyethyl-TPP + 0.173354 prot_G00772 => ThPP, Thiamine pyrophosphate + 2 H+, proton + Sedoheptulose 7-phosphate  (chloroplast)
   Genes: ATTaz_0_3G55900

10. D-sedoheptulose-7-phosphate:thiamin diphosphate glycolaldehydetransferase, EC 2.2.1.1
   ThPP, Thiamine pyrophosphate + 2 H+, proton + Sedoheptulose 7-phosphate + 0.173354 prot_G00772 => D-Ribose 5-phosphate + alpha,beta-Dihydroxyethyl-TPP  (chloroplast)
   Genes: ATTaz_0_3G55900

11. alpha-D-Glucose 6-phosphate ketol-isomerase (reversible), EC 5.3.1.9, 5.1.3.15
   2 H+, proton + beta-D-glucose 6-phosphate + 0.0348543 prot_G01090 => alpha-D-Glucose 6-phosphate  (chloroplast)
   Genes: ATTaz_0_4G31700

12. alpha-D-Glucose 6-phosphate ketol-isomerase, EC 5.3.1.9, 5.1.3.15
   alpha-D-Glucose 6-phosphate + 0.00797179 prot_G01090 => 2 H+, proton + beta-D-glucose 6-phosphate  (chloroplast)
   Genes: ATTaz_0_4G31700

13. sedoheptulose-7-phosphate:D-glyceraldehyde-3-phosphate glyceronetransferase, EC 2.2.1.2
   2 H+, proton + Glyceraldehyde 3-phosphate + Sedoheptulose 7-phosphate + 0.849979 prot_G01491 => D-Fructose 6-phosphate + Erythrose 4-phosphate  (chloroplast)
   Genes: ATTaz_0_5G21290

14. alpha-D-Glucose 6-phosphate ketol-isomerase (reversible), EC 5.3.1.9
   D-Fructose 6-phosphate + 0.0239154 prot_G01090 => alpha-D-Glucose 6-phosphate  (chloroplast)
   Genes: ATTaz_0_4G31700

15. alpha-D-Glucose 6-phosphate ketol-isomerase, EC 5.3.1.9
   alpha-D-Glucose 6-phosphate + 0.00466817 prot_G01090 => D-Fructose 6-phosphate  (chloroplast)
   Genes: ATTaz_0_4G31700

16. sedoheptulose-7-phosphate:D-glyceraldehyde-3-phosphate glyceronetransferase (reversible), EC 2.2.1.2
   D-Fructose 6-phosphate + Erythrose 4-phosphate + 0.495503 prot_G01491 => 2 H+, proton + Glyceraldehyde 3-phosphate + Sedoheptulose 7-phosphate  (chloroplast)
   Genes: ATTaz_0_5G21290

17. beta-D-glucose-6-phosphate:NADP+ 1-oxoreductase, EC 1.1.1.49
   Nicotinamide adenine dinucleotide phosphate + beta-D-glucose 6-phosphate + 0.00204628 prot_G00054 => Nicotinamide adenine dinucleotide phosphate - reduced + H+, proton + Glucono-delta-lactone-6-phosphate  (chloroplast)
   Genes: ATTaz_0_1G18150

18. beta-D-glucose-6-phosphate:NADP+ 1-oxoreductase, EC 1.1.1.49
   Nicotinamide adenine dinucleotide phosphate + beta-D-glucose 6-phosphate + 0.00196267 prot_G00236 => Nicotinamide adenine dinucleotide phosphate - reduced + H+, proton + Glucono-delta-lactone-6-phosphate  (chloroplast)
   Genes: ATTaz_0_1G32190

19. beta-D-glucose-6-phosphate:NADP+ 1-oxoreductase, EC 1.1.1.49
   Nicotinamide adenine dinucleotide phosphate + beta-D-glucose 6-phosphate + 0.00195767 prot_G01410 => Nicotinamide adenine dinucleotide phosphate - reduced + H+, proton + Glucono-delta-lactone-6-phosphate  (chloroplast)
   Genes: ATTaz_0_5G21000

20. beta-D-glucose-6-phosphate:NADP+ 1-oxoreductase, EC 1.1.1.49
   Nicotinamide adenine dinucleotide phosphate + beta-D-glucose 6-phosphate + 0.00191003 prot_G01285 => Nicotinamide adenine dinucleotide phosphate - reduced + H+, proton + Glucono-delta-lactone-6-phosphate  (chloroplast)
   Genes: ATTaz_0_5G35920

21. D-Ribulose-5-phosphate 3-epimerase (reversible), EC 5.1.3.1
   Xylulose 5-phosphate + 0.000975235 prot_G01217 => Ribulose 5-phosphate  (chloroplast)
   Genes: ATTaz_0_5G59840

22. D-Ribulose-5-phosphate 3-epimerase, EC 5.1.3.1
   Ribulose 5-phosphate + 0.000975235 prot_G01217 => Xylulose 5-phosphate  (chloroplast)
   Genes: ATTaz_0_5G59840

Subsystem: Oxidative phosphate pentose cycle